One subsystem of AGORA2 Streptococcus sanguinis SK353, a genome-scale metabolic model of Streptococcus sanguinis SK353, version 2.01: 16 reactions and 1 gene.

reaction | equation | compartment | EC | gene rule | PMID
Chorismate pyruvate lyase | chorismate -> 4-hydroxybenzoate + Pyruvate | cytosol | 4.1.3.40 | - | -
Hydroxybenzoate octaprenyltransferase | 4-hydroxybenzoate + all-trans-Octaprenyl diphosphate -> 3-Octaprenyl-4-hydroxybenzoate + Diphosphate | cytosol | 2.5.1.39 | - | -
Octaprenyl-hydroxybenzoate decarboxylase | 3-Octaprenyl-4-hydroxybenzoate + H+ -> 2-Octaprenylphenol + CO2 | cytosol | 4.1.1.- | - | -
2-Octaprenylphenol hydroxylase (anaerobic) | 2-Octaprenylphenol + 2 ATP + 3 H2O + NAD+ -> 2-Octaprenyl-6-hydroxyphenol + 2 ADP + 3 H+ + NADH + 2 phosphate | cytosol | - | - | -
2-octaprenyl-6-hydroxyphenol methylase | 2-Octaprenyl-6-hydroxyphenol + S-Adenosyl-L-methionine -> 2-Octaprenyl-6-methoxyphenol + S-Adenosyl-L-homocysteine + H+ | cytosol | 2.1.1.222, 2.1.1.64 | - | -
2-octaprenyl-6-methoxyphenol hydroxylase (anaerobic) | 2-Octaprenyl-6-methoxyphenol + 2 ATP + 3 H2O + NAD+ -> 2-Octaprenyl-6-methoxy-1,4-benzoquinol + 2 ADP + 3 H+ + NADH + 2 phosphate | cytosol | 1.14.13.- | - | -
2-Octaprenyl-6-methoxy-benzoquinol methylase | 2-Octaprenyl-6-methoxy-1,4-benzoquinol + S-Adenosyl-L-methionine -> 2-Octaprenyl-3-methyl-6-methoxy- 1,4-benzoquinol + S-Adenosyl-L-homocysteine + H+ | cytosol | 2.1.1.201 | - | -
2-Octaprenyl-3-methyl-6-methoxy-1,4-benzoquinol hydroxylase (anaerobic) | 2-Octaprenyl-3-methyl-6-methoxy- 1,4-benzoquinol + 2 ATP + 3 H2O + NAD+ -> 2-Octaprenyl-3-methyl-5-hydroxy-6-methoxy-1,4-benzoquinol + 2 ADP + 3 H+ + NADH + 2 phosphate | cytosol | 1.14.13.- | - | -
3-Dimethylubiquinonol 3-methyltransferase | 2-Octaprenyl-3-methyl-5-hydroxy-6-methoxy-1,4-benzoquinol + S-Adenosyl-L-methionine -> S-Adenosyl-L-homocysteine + H+ + Ubiquinol-8 | cytosol | 2.1.1.64 | - | -
S-adenosylmethione:2-demthylmenaquinone methyltransferase (menaquinone 8) | 2-Demethylmenaquinone 8 + S-Adenosyl-L-methionine <-> S-Adenosyl-L-homocysteine + H+ + Menaquinone 8 | cytosol | - | 888815.3.1483.peg | -
2 succinyl 6 hydroxy 2 4 cyclohexadiene 1 carboxylate synthase | 2-Oxoglutarate + H+ + Isochorismate <-> 2-Succinyl-6-hydroxy-2,4-cyclohexadiene-1-carboxylate + CO2 + Pyruvate | cytosol | 4.2.99.20, 2.2.1.9 | - | -
O-succinylbenzoate-CoA synthase | 2-Succinyl-6-hydroxy-2,4-cyclohexadiene-1-carboxylate -> H2O + o-Succinylbenzoate | cytosol | 4.2.1.- | - | -
o-succinylbenzoate-CoA ligase | ATP + CoA + o-Succinylbenzoate -> AMP + Diphosphate + O-Succinylbenzoyl-CoA | cytosol | 6.2.1.26 | - | -
naphthoate synthase | O-Succinylbenzoyl-CoA -> CoA + 1,4-Dihydroxy-2-naphthoate | cytosol | 4.1.3.36 | - | -
1,4-dihydroxy-2-naphthoate octaprenyltransferase | 1,4-Dihydroxy-2-naphthoate + all-trans-Octaprenyl diphosphate -> 2-Demethylmenaquinone 8 + CO2 + H+ + Diphosphate | cytosol | - | - | -
isochorismate synthase | chorismate <-> Isochorismate | cytosol | 5.4.99.6 | - | -

Subsystem: Ubiquinone and other terpenoid-quinone biosynthesis